One subsystem of AGORA2 Staphylococcus aureus M0953, a genome-scale metabolic model of Staphylococcus aureus M0953, version 2.01: 11 reactions and 3 genes.

- ATP + Cobinamide + H+ ⇌ Adenosyl cobinamide + triphosphate(5-) in the cytosol. Cobinamide adenyltransferase (EC 2.5.1.17), no gene assigned.
- Adenosyl cobinamide + ATP → Adenosyl cobinamide phosphate + ADP + H+ in the cytosol. Adenosyl cobinamide kinase (EC 2.7.1.156), no gene assigned.
- Adenosyl cobinamide phosphate + GTP + H+ → Adenosine-GDP-cobinamide + Diphosphate in the cytosol. Adenosyl cobinamide phosphate guanyltransferase (EC 2.7.1.156), no gene assigned.
- Adenosine-GDP-cobinamide + N1-(alpha-D-ribosyl)-5,6-dimethylbenzimidazole → Adenosylcobalamin + GMP + H+ in the cytosol. Adenosylcobalamin 5-phosphate synthase (EC 3.1.3.73), no gene assigned.
- ATP + Cob(I)alamin + H+ ⇌ Adenosylcobalamin + triphosphate(5-) in the cytosol. cob(I)alamin adenosyltransferase (EC 2.5.1.17), no gene assigned.
- 2 S-Adenosyl-L-methionine + Coproporphyrinogen III → 2 CO2 + 2 5-Deoxyadenosine + 2 L-methionine + Protoporphyrinogen IX in the cytosol. Oxygen Independent coproporphyrinogen-III oxidase (EC 1.3.99.22), no gene assigned.
- N1-(5-Phospho-alpha-D-ribosyl)-5,6-dimethylbenzimidazole + H2O → phosphate + N1-(alpha-D-ribosyl)-5,6-dimethylbenzimidazole in the cytosol. alpha-ribazole 5-phosphate phosphatase (EC 3.1.3.-), no gene assigned.
- S-Adenosyl-L-methionine + Uroporphyrinogen III ⇌ S-Adenosyl-L-homocysteine + H+ + Precorrin 1 in the cytosol. S adenosyl L methionine uroporphyrinogen III C methyltransferase, encoded by U3U_RS13555.
- S-Adenosyl-L-methionine + Precorrin 1 ⇌ S-Adenosyl-L-homocysteine + dihydrosirohydrochlorin in the cytosol. S adenosyl L methionine precorrin 1 C methyltransferase, encoded by U3U_RS13555.
- dihydrosirohydrochlorin + NAD+ → H+ + NADH + sirohydrochlorin in the cytosol. sirohydrochlorin dehydrogenase (NAD) (EC 1.3.1.76, 2.1.1.107), encoded by 1158704.3.1879_2.peg or 1158704.3.2097_1.peg.
- Fe2+ + sirohydrochlorin → 3 H+ + Siroheme in the cytosol. sirohydrochlorin ferrochelatase (EC 2.1.1.107, 1.3.1.76, 4.99.1.4), no gene assigned.

Genes: U3U_RS13555, 1158704.3.1879_2.peg, 1158704.3.2097_1.peg

Subsystem: Vitamin B12 metabolism